N-acetylglucosamine degradation I in Enterobacter hormaechei
Subsystem of Enterobacter-Hormaechei (paromita98/RECONSTRUCTION-OF-GENOME-SCALE-METABOLIC-MODEL), a genome-scale metabolic model of Enterobacter hormaechei. It holds 4 reactions and 3 genes.

1. N-Acetyl-D-glucosamine-6-phosphate amidohydrolase, EC 3.5.1.25, 3.5.1.80
   H2O + N-Acetyl-D-glucosamine 6-phosphate -> Acetate + D-Glucosamine phosphate  (cytosol)
   Genes: NZ_CP035385_1_1287500_1286370 or NZ_CP035385_1_4192656_4193786

2. N-Acetyl-D-galactosamine 6-phosphate amidohydrolase, EC 3.5.1.25, 3.5.1.80
   H2O + N-Acetyl-D-galactosamine 6-phosphate <-> Acetate + D-Galactosamine 6-phosphate  (cytosol)
   Genes: NZ_CP035385_1_1287500_1286370 or NZ_CP035385_1_4192656_4193786

3. D-glucosamine-6-phosphate aminohydrolase (ketol isomerizing), EC 3.5.99.6, 5.3.1.10
   H2O + D-Glucosamine phosphate -> NH3 + D-fructose-6-phosphate  (cytosol)
   Genes: NZ_CP035385_1_1288355_1287558

4. D-glucosamine-6-phosphate aminohydrolase (ketol isomerizing), EC 3.5.99.6, 5.3.1.10
   H2O + D-Glucosamine phosphate -> NH3 + 6-O-phosphonato-beta-D-fructofuranose  (cytosol)
   Genes: NZ_CP035385_1_1288355_1287558

Genes: NZ_CP035385_1_1288355_1287558, NZ_CP035385_1_1287500_1286370, NZ_CP035385_1_4192656_4193786